Vitamin B2 metabolism in Streptococcus agalactiae FSL S3 062
Subsystem of AGORA2 Streptococcus agalactiae FSL S3 062, a genome-scale metabolic model of Streptococcus agalactiae FSL S3 062, version 2.01. It holds 12 reactions and 17 genes.

1. 3,4-Dihydroxy-2-butanone-4-phosphate synthase, EC 4.1.99.12
   D-ribulose 5-phosphate(2-) → 3,4-dihydroxy-2-butanone 4-phosphate + Formate + H+  (cytosol)
   Genes: SAG0011_RS0111340 and SAG0011_RS0111340

2. riboflavin synthase, EC 2.5.1.9
   4-(1-D-Ribitylamino)-5-aminouracil + 3,4-dihydroxy-2-butanone 4-phosphate → 6,7-Dimethyl-8-(1-D-ribityl)lumazine + 2 H2O + phosphate  (cytosol)
   Genes: WP_000152413.1 or SAG0011_RS0111345

3. riboflavin synthase, EC 2.5.1.9
   2 6,7-Dimethyl-8-(1-D-ribityl)lumazine → 4-(1-D-Ribitylamino)-5-aminouracil + Riboflavin  (cytosol)
   Genes: SAG0011_RS0111335

4. Riboflavin Kinase, EC 2.7.1.26
   ATP + Riboflavin → ADP + FMN + H+  (cytosol)
   Genes: (WP_001024526.1 or SAG0011_RS0100355) and SAG0011_RS0100355

5. FMN Adenylyltransferase, EC 2.7.7.2
   ATP + FMN + H+ → FAD + Diphosphate  (cytosol)
   Genes: SAG0011_RS0100355 and (SAG0011_RS0100355 or WP_001024526.1)

6. FMN reductase, EC 1.5.1.29
   FMN + H+ + NADH → Reduced FMN + NAD+  (cytosol)
   Genes: QOR44_RS05405 or WP_000673638.1

7. GTP cyclohydrolase II, EC 3.5.4.25
   GTP + 3 H2O → 2,5-Diamino-6-hydroxy-4-(5-phosphoribosylamino)-pyrimidine + Formate + 2 H+ + Diphosphate  (cytosol)
   Genes: SAG0011_RS0111340

8. diaminohydroxyphosphoribosylaminopyrimidine deaminase, EC 3.5.4.26
   2,5-Diamino-6-hydroxy-4-(5-phosphoribosylamino)-pyrimidine + H2O + H+ → 5-Amino-6-(5-phosphoribosylamino)uracil + Ammonium  (cytosol)
   Genes: SAG0011_RS0111330 and SAG0011_RS0111330

9. 5-amino-6-(5-phosphoribosylamino)uracil reductase, EC 1.1.1.193
   5-Amino-6-(5-phosphoribosylamino)uracil + H+ + NADPH → 5-Amino-6-(5-phosphoribitylamino)uracil + NADP+  (cytosol)
   Genes: SAG0011_RS0111330 or SAG0011_RS0111330

10. pyrimidine phosphatase, EC 3.1.3.-
   5-Amino-6-(5-phosphoribitylamino)uracil + H2O → 4-(1-D-Ribitylamino)-5-aminouracil + phosphate  (cytosol)

11. GTP diphosphokinase, EC 2.7.6.5
   ATP + GTP → AMP + Guanosine 3-diphosphate 5-triphosphate + H+  (cytosol)
   Genes: SAG0011_RS0107455 or (QOR44_RS09180 or WP_000061346.1 or WP_000449641.1 or SAG0011_RS0101040 or SAG0011_RS0102850 or WP_000891067.1)

12. 5-Nucleotidase (dTMP), EC 3.1.3.35, 3.1.3.5, 3.1.3.89
   H2O + NMN → phosphate + N-Ribosylnicotinamide  (cytosol)
   Genes: SAG0011_RS0102830